One subsystem of BT (cumbof/muODE), a genome-scale metabolic model of an organism or community that the file does not name: 5 reactions and 7 genes.

1. glutamine synthetase, putative, EC 6.3.1.2
   ATP + NH3 + Undecaprenyl-diphospho-N-acetylmuramoyl-(N-acetylglucosamine)-L-alanyl-D-glutamyl-L-lysyl-D-alanyl-D-alanine → H+ + ADP + Phosphate + Undecaprenyl-diphospho-N-acetylmuramoyl-(N-acetylglucosamine)-L-alanyl-D-glutaminyl-L-lysyl-D-alanyl-D-alanine  (cytosol)
   Genes: CP092641_1_2246 or CP092641_1_3250

2. glutamine synthetase, putative, EC 6.3.1.2
   ATP + NH3 + Undecaprenyl-diphospho-N-acetylmuramoyl--N-acetylglucosamine-L-ala-D-glu-meso-2-6-diaminopimeloyl-D-ala-D-ala → H+ + ADP + Phosphate + Undecaprenyl-diphospho-N-acetylmuramoyl-(N-acetylglucosamine)-L-alanyl-D-glutaminyl-meso-2,6-diaminopimeloyl-D-alanyl-D-alanine  (cytosol)
   Genes: CP092641_1_2246 or CP092641_1_3250

3. L-Glutamate:NADP+ oxidoreductase (deaminating), EC 1.4.1.3, 1.4.1.4
   H2O + NADP + L-Glutamate ⇌ H+ + NADPH + 2-Oxoglutarate + NH3  (cytosol)
   Genes: ((CP092641_1_2217 or CP092641_1_3259) and CP092641_1_3260) or CP092641_1_4712 or CP092641_1_4715
   KEGG R00248; MetaNetX MNXR100086

4. L-Glutamate:ferredoxin oxidoreductase (transaminating), EC 1.4.7.1
   2 H+ + 2-Oxoglutarate + L-Glutamine + 2 Reducedferredoxin → 2 L-Glutamate + 2 Oxidizedferredoxin  (cytosol)
   Genes: CP092641_1_3260

5. L-Glutamate:ammonia ligase (ADP-forming), EC 6.3.1.2
   ATP + L-Glutamate + NH3 → H+ + ADP + Phosphate + L-Glutamine  (cytosol)
   Genes: CP092641_1_2246 or CP092641_1_3250
   KEGG R00253; MetaNetX MNXR100024

Subsystem: ammonia assimilation cycle II